Nucleotide sugar metabolism in Escherichia coli 541 1
Subsystem of AGORA2 Escherichia coli 541 1, a genome-scale metabolic model of Escherichia coli 541 1, version 2.01. It holds 6 reactions and 8 genes.

1. GTP:alpha-D-glucose-1-phosphate guanylyltransferase
   D-Glucose 1-phosphate + GTP + H+ => GDP-glucose + Diphosphate  (cytosol)
   Genes: WP_000011601.1 or EC5411_RS13990

2. CDP-3,6-dideoxy-D-glucose 2-epimerase
   CDP-3,6-dideoxy-D-glucose <=> CDP-3,6-dideoxy-D-mannose  (cytosol)
   Genes: WP_000866672.1 or EC5411_RS23395

3. ADP:glucose-1-phosphate adenylyltransferase
   ADP + D-Glucose 1-phosphate + H+ <=> ADP alpha-D-glucoside(2-) + phosphate  (cytosol)
   Genes: WP_001090383.1

4. Glucose-1-Phosphate Thymidylyltransferase, EC 2.7.7.24
   dTTP + D-Glucose 1-phosphate + H+ => dTDP-glucose(2-) + Diphosphate  (cytosol)
   Genes: EC5411_RS17035
   MetaNetX MNXR69063

5. DTDPglucose 4, 6-Dehydratase, EC 4.2.1.46
   dTDP-glucose(2-) => dTDP-4-dehydro-6-deoxy-alpha-D-glucose(2-) + H2O  (cytosol)
   MetaNetX MNXR5009

6. ATP:D-ribose-5-phosphate 1-phosphotransferase
   ATP + alpha-D-Ribose 5-phosphate <=> ADP + H+ + D-Ribose 1,5-bisphosphate  (cytosol)
   Genes: WP_000068079.1 or EC5411_RS15455

Genes: WP_000011601.1, EC5411_RS13990, WP_000866672.1, EC5411_RS23395, WP_001090383.1, EC5411_RS17035, WP_000068079.1, EC5411_RS15455